# Metabolic pathways - Rhodovastum atsumiense (part 9 of 10)
KEGG pathway rap01100
Organism: Rhodovastum atsumiense (Prokaryotes > Bacteria > Alphaproteobacteria > Rhodovastum)
Derived from the reference map by orthology, which does not show that the pathway is active here.

Further reactions
Nicotinate <=> Nicotinamide. Nicotinamide + H2O <=> Nicotinate + Ammonia (R01268, EC 3.5.1.19). Catalysed by nicotinamidase/pyrazinamidase: pncA (RHOA_5601).
Nicotinate D-ribonucleotide <=> Deamino-NAD+. Deamino-NAD+ + H2O <=> AMP + Nicotinate D-ribonucleotide (R03004, EC 3.6.1.22, 3.6.1.9). Catalysed by NAD+ diphosphatase: nudC (RHOA_1723); nucleoside triphosphate diphosphatase: mazG.
Nicotinate D-ribonucleotide <=> Nicotinate D-ribonucleoside. Nicotinate D-ribonucleotide + H2O <=> Nicotinate D-ribonucleoside + Orthophosphate (R03346, EC 3.1.3.5). Catalysed by 5'-nucleotidase: RHOA_2132; 5'/3'-nucleotidase: surE.
NAD+ <=> NADP+. ATP + NAD+ <=> ADP + NADP+ (R00104, EC 2.7.1.23). Catalysed by NAD+ kinase: nadK (RHOA_1802).
NAD+ <=> Nicotinamide. NAD+ + Histone N6-acetyl-L-lysine + H2O <=> Nicotinamide + Histone-L-lysine + O-Acetyl-ADP-ribose + H+ (R10633, EC 2.3.1.286). Catalysed by NAD-dependent protein deacetylase/lipoamidase: cobB (RHOA_0994).
NAD+ <=> Nicotinamide. NAD+ + Protein N6-acetyl-L-lysine + H2O <=> Nicotinamide + Protein lysine + O-Acetyl-ADP-ribose + H+ (R10634, EC 2.3.1.286). Catalysed by NAD-dependent protein deacetylase/lipoamidase: cobB.
NAD+ <=> NADP+. NADPH + NAD+ + H+ <=> NADP+ + NADH + H+ (R13176, EC 7.1.1.1). Catalysed by proton-translocating NAD(P)+ transhydrogenase subunit alpha: pntAA (RHOA_5861), pntAB (RHOA_5862); proton-translocating NAD(P)+ transhydrogenase subunit beta: pntB (RHOA_5863).
dGDP <=> dGTP. dGTP + Pyruvate <=> dGDP + Phosphoenolpyruvate (R01858, EC 2.7.1.40). Catalysed by pyruvate kinase: RHOA_0573, pyk, pykA.
dGDP <=> dGMP. ATP + dGMP <=> ADP + dGDP (R02090, EC 2.7.4.8). Catalysed by guanylate kinase: gmk.
dCDP <=> dCMP. ATP + dCMP <=> ADP + dCDP (R01665, EC 2.7.4.25). Catalysed by CMP/dCMP kinase: cmk.
Links Enzyme N6-(lipoyl)lysine + 4-Methyl-2-oxopentanoate and [Dihydrolipoyllysine-residue (2-methylpropanoyl)transferase] S-(3-methylbutanoyl)dihydrolipoyllysine. 4-Methyl-2-oxopentanoate + Enzyme N6-(lipoyl)lysine <=> [Dihydrolipoyllysine-residue (2-methylpropanoyl)transferase] S-(3-methylbutanoyl)dihydrolipoyllysine + CO2 (R01702, EC 1.2.4.4). Catalysed by 2-oxoisovalerate dehydrogenase E1 component subunit alpha: bkdA; 2-oxoisovalerate dehydrogenase E1 component subunit beta: bkdA.
GDP-mannose <=> GDP-D-mannuronate. GDP-mannose + H2O + 2 NAD+ <=> GDP-D-mannuronate + 2 NADH + 2 H+ (R00880, EC 1.1.1.132). Catalysed by GDP-mannose 6-dehydrogenase: algD (RHOA_PB0089).
GDP-D-mannuronate <=> (beta-D-Mannuronate)n. GDP-D-mannuronate + (beta-D-Mannuronate)n <=> (beta-D-Mannuronate)n + GDP (R08692, EC 2.4.1.33). Catalysed by mannuronan synthase: RHOA_5159.
L-Alanine <=> Pyruvate. L-Alanine + NAD+ + H2O <=> Pyruvate + Ammonia + NADH + H+ (R00396, EC 1.4.1.1). Catalysed by alanine dehydrogenase: ald (RHOA_0552).
L-Alanine <=> D-Alanine (R00401, EC 5.1.1.1). Catalysed by alanine racemase: alr (RHOA_2442), alr (RHOA_2943).
Formate <=> CO2. Formate + NAD+ <=> H+ + CO2 + NADH (R00519, EC 1.17.1.9). Catalysed by formate dehydrogenase major subunit: RHOA_PA0162; formate dehydrogenase iron-sulfur subunit: RHOA_PA0163; formate dehydrogenase subunit delta: RHOA_PA0161; formate dehydrogenase subunit gamma: RHOA_PA0164.
Formate <=> CO2. Formate + Coenzyme F420 <=> CO2 + Reduced coenzyme F420 (R10797, EC 1.17.98.3). Catalysed by formate dehydrogenase (coenzyme F420) beta subunit: RHOA_4366.
4-Guanidinobutanamide <=> 4-Guanidinobutanoate. 4-Guanidinobutanamide + H2O <=> 4-Guanidinobutanoate + Ammonia (R03180, EC 3.5.1.4). Catalysed by amidase: RHOA_0818, RHOA_2899, bam.
D-Arginine <=> 5-Guanidino-2-oxopentanoate. D-Arginine + 2-Oxo acid <=> 5-Guanidino-2-oxopentanoate + D-Amino acid (R02924, EC 2.6.1.21). Catalysed by D-alanine transaminase: RHOA_5135.
L-Arginine <=> Octopine. Octopine + H2O + Acceptor <=> L-Arginine + Pyruvate + Reduced acceptor (R12707). Catalysed by octopine oxidase subunit A: ooxA (RHOA_0045), ooxA (RHOA_0187); octopine oxidase subunit B: ooxB (RHOA_0047), ooxB (RHOA_0189).
Indole <=> L-Tryptophan. L-Serine + Indole <=> L-Tryptophan + H2O (R00674, EC 4.2.1.20). Catalysed by tryptophan synthase alpha chain: trpA; tryptophan synthase beta chain: trpB; tryptophan synthase beta chain: trpB.
Pyridoxal phosphate <=> Pyridoxamine phosphate. Pyridoxamine phosphate + H2O + Oxygen <=> Pyridoxal phosphate + Ammonia + Hydrogen peroxide (R00277, EC 1.4.3.5). Catalysed by pyridoxamine 5'-phosphate oxidase: pdxH.
Pyridoxamine phosphate <=> Pyridoxamine. ATP + Pyridoxamine <=> ADP + Pyridoxamine phosphate (R02493, EC 2.7.1.35). Catalysed by pyridoxine kinase: pdxY.
D-Gluconic acid <=> D-Glucono-1,5-lactone. D-Glucono-1,5-lactone + H2O <=> D-Gluconic acid (R01519, EC 3.1.1.17). Catalysed by gluconolactonase: RHOA_2085, RHOA_3943.
D-Glucono-1,5-lactone <=> beta-D-Glucose. beta-D-Glucose + NAD+ <=> D-Glucono-1,5-lactone + NADH + H+ (R01520, EC 1.1.1.47). Catalysed by glucose 1-dehydrogenase: gdh (RHOA_0416).
D-Glucono-1,5-lactone <=> beta-D-Glucose. beta-D-Glucose + NADP+ <=> D-Glucono-1,5-lactone + NADPH + H+ (R01521, EC 1.1.1.47). Catalysed by glucose 1-dehydrogenase: gdh.
D-Glucono-1,5-lactone <=> D-Glucose. D-Glucose + Ubiquinone <=> D-Glucono-1,5-lactone + Ubiquinol (R06620, EC 1.1.5.2). Catalysed by quinoprotein glucose dehydrogenase: gcd (RHOA_5421).
D-Gluconic acid <=> 6-Phospho-D-gluconate. ATP + D-Gluconic acid <=> ADP + 6-Phospho-D-gluconate (R01737, EC 2.7.1.12). Catalysed by gluconokinase: gntK (RHOA_PA0015).
2-Dehydro-3-deoxy-D-gluconate <=> (4S)-4,6-Dihydroxy-2,5-dioxohexanoate. 2-Dehydro-3-deoxy-D-gluconate + NAD+ <=> (4S)-4,6-Dihydroxy-2,5-dioxohexanoate + NADH + H+ (R01542, EC 1.1.1.127). Catalysed by 2-dehydro-3-deoxy-D-gluconate 5-dehydrogenase: gno (RHOA_0633), kduD (RHOA_2472), kduD (RHOA_5319).
O-Phospho-L-serine <=> L-Cysteine. O-Phospho-L-serine + Hydrogen sulfide <=> L-Cysteine + Orthophosphate (R07274, EC 2.5.1.47). Catalysed by cysteine synthase: cysK, RHOA_0643.
3-Phosphonopyruvate <=> Pyruvate. 3-Phosphonopyruvate + H2O <=> Pyruvate + Orthophosphate (R08200, EC 3.11.1.3). Catalysed by phosphonopyruvate hydrolase: pphA (RHOA_5712).
dTTP <=> dTMP. dTTP + H2O <=> dTMP + Diphosphate (R11323, EC 3.6.1.9, 3.6.1.-). Catalysed by nucleoside triphosphate diphosphatase: mazG; nucleoside triphosphate pyrophosphatase: RHOA_1095, RHOA_2229.
Thymidine <=> dTMP. dTMP + H2O <=> Thymidine + Orthophosphate (R01569, EC 3.1.3.5, 3.1.3.89). Catalysed by 5'-nucleotidase: RHOA_2132; 5'/3'-nucleotidase: surE; 5'-nucleotidase: RHOA_1484.
Pimeloyl-CoA <=> 6-Carboxyhex-2-enoyl-CoA. Pimeloyl-CoA + NAD+ <=> 6-Carboxyhex-2-enoyl-CoA + NADH + H+ (R05311, EC 1.3.1.62). Catalysed by pimeloyl-CoA dehydrogenase large subunit: RHOA_0342; pimeloyl-CoA dehydrogenase small subunit: RHOA_0341.
3-Hydroxypimeloyl-CoA <=> 3-Oxopimeloyl-CoA. 3-Hydroxypimeloyl-CoA + NAD+ <=> 3-Oxopimeloyl-CoA + NADH + H+ (R05305, EC 1.1.1.35). Catalysed by 3-hydroxyacyl-CoA dehydrogenase: RHOA_1466, RHOA_5870.
3-Oxopimeloyl-CoA <=> Glutaryl-CoA. 3-Oxopimeloyl-CoA + CoA <=> Glutaryl-CoA + Acetyl-CoA (R05586, EC 2.3.1.16). Catalysed by acetyl-CoA acyltransferase: fadA.
Biotin <=> Biotinyl-5'-AMP. ATP + Biotin <=> Diphosphate + Biotinyl-5'-AMP (R01074, EC 6.3.4.15). Catalysed by BirA family transcriptional regulator, biotin operon repressor / biotin---[acetyl-CoA-carboxylase] ligase: RHOA_4937, RHOA_6019.
Biotinyl-5'-AMP <=> Holo-[carboxylase]. Biotinyl-5'-AMP + Apo-[carboxylase] <=> AMP + Holo-[carboxylase] (R05145, EC 6.3.4.15). Catalysed by BirA family transcriptional regulator, biotin operon repressor / biotin---[acetyl-CoA-carboxylase] ligase: RHOA_4937, RHOA_6019.
Allantoate <=> (S)-Ureidoglycine. Allantoate + H2O <=> (S)-Ureidoglycine + Ammonia + CO2 (R02423, EC 3.5.3.9). Catalysed by allantoate deiminase: amaB (RHOA_3870).
Urea <=> HCO3-. Urea + 2 H2O <=> HCO3- + 2 Ammonia (R13420, EC 3.5.1.5). Catalysed by urease subunit alpha: ureC (RHOA_0657); urease subunit beta: ureB (RHOA_0656); urease subunit gamma: ureA (RHOA_0655).
HCO3- <=> CO2. HCO3- + H+ <=> CO2 + H2O (R10092, EC 4.2.1.1). Catalysed by carbonic anhydrase: RHOA_1079; carbonic anhydrase: RHOA_5743.
alpha-Maltose 1-phosphate <=> Amylose. alpha-Maltose 1-phosphate + Amylose(n) <=> Orthophosphate + Amylose(n+2) (R09994, EC 2.4.99.16). Catalysed by starch synthase (maltosyl-transferring): glgE (RHOA_6189).
Starch <=> Dextrin. Starch <=> Dextrin + Maltose (R02112, EC 3.2.1.1). Catalysed by alpha-amylase: RHOA_4443; maltose alpha-D-glucosyltransferase / alpha-amylase: RHOA_6190.
Maltodextrin <=> Maltose. Maltodextrin + H2O <=> Maltose (R11262, EC 3.2.1.1). Catalysed by alpha-amylase: RHOA_4443; maltose alpha-D-glucosyltransferase / alpha-amylase: RHOA_6190.
Maltose <=> D-Glucose. Maltose + H2O <=> 2 D-Glucose (R00028, EC 3.2.1.20). Catalysed by alpha-glucosidase: aglA.
Maltose <=> alpha,alpha-Trehalose (R01557, EC 5.4.99.16). Catalysed by maltose alpha-D-glucosyltransferase / alpha-amylase: RHOA_6190.
4a-Hydroxytetrahydrobiopterin <=> Dihydrobiopterin. 4a-Hydroxytetrahydrobiopterin <=> Dihydrobiopterin + H2O (R04734, EC 4.2.1.96). Catalysed by 4a-hydroxytetrahydrobiopterin dehydratase: RHOA_6216.
N-Acetylneuraminate <=> N-Acetyl-D-mannosamine. N-Acetylneuraminate <=> N-Acetyl-D-mannosamine + Pyruvate (R01811, EC 4.1.3.3). Catalysed by N-acetylneuraminate lyase: nanA (RHOA_5355).
1-Hydroxy-1,2-dihydrolycopene <=> 3,4-Dihydroanhydrorhodovibrin. 1-Hydroxy-1,2-dihydrolycopene + S-Adenosyl-L-methionine <=> 3,4-Dihydroanhydrorhodovibrin + S-Adenosyl-L-homocysteine (R07527, EC 2.1.1.210). Catalysed by demethylspheroidene O-methyltransferase: crtF.
3,4-Dihydroanhydrorhodovibrin <=> 3',4'-Dihydrorhodovibrin. 3,4-Dihydroanhydrorhodovibrin + H2O <=> 3',4'-Dihydrorhodovibrin (R07528, EC 4.2.1.131). Catalysed by carotenoid 1,2-hydratase: RHOA_2423.
3',4'-Dihydrorhodovibrin <=> 3,4,3',4'-Tetrahydrospirilloxanthin. 3',4'-Dihydrorhodovibrin + S-Adenosyl-L-methionine <=> 3,4,3',4'-Tetrahydrospirilloxanthin + S-Adenosyl-L-homocysteine (R07529, EC 2.1.1.210). Catalysed by demethylspheroidene O-methyltransferase: crtF.
Galactosylceramide <=> Sulfatide. Sulfatide + H2O <=> Galactosylceramide + Sulfate (R04856, EC 3.1.6.1). Catalysed by arylsulfatase: RHOA_4975.
Reduced FMN <=> Dimethylbenzimidazole. Reduced FMN + Oxygen <=> Dimethylbenzimidazole + D-Erythrose 4-phosphate + H2O (R09083, EC 1.13.11.79). Catalysed by 5,6-dimethylbenzimidazole synthase: bluB (RHOA_3183).
S-(Hydroxymethyl)glutathione <=> S-Formylglutathione. S-(Hydroxymethyl)glutathione + NAD+ <=> S-Formylglutathione + NADH + H+ (R06983, EC 1.1.1.284). Catalysed by S-(hydroxymethyl)glutathione dehydrogenase / alcohol dehydrogenase: frmA.
S-Formylglutathione <=> Formate. S-Formylglutathione + H2O <=> Formate + Glutathione (R00527, EC 3.1.2.12). Catalysed by S-formylglutathione hydrolase: yeiG (RHOA_0139).
Methylamine <=> N-Methyl-L-glutamate. Methylamine + L-Glutamate <=> Ammonia + N-Methyl-L-glutamate (R01586, EC 2.1.1.21). Catalysed by methylamine---glutamate N-methyltransferase subunit A: RHOA_2530.
Trimethylamine <=> Trimethylamine N-oxide. Trimethylamine + 2 Ferricytochrome c + H2O <=> Trimethylamine N-oxide + 2 Ferrocytochrome c + 2 H+ (R02560, EC 1.7.2.3). Catalysed by trimethylamine-N-oxide reductase (cytochrome c): torA (RHOA_2746), dmsA (RHOA_2752), dmsA (RHOA_4025), dorA (RHOA_4438), torA (RHOA_4569).
D-Galactaro-1,4-lactone <=> 5-Dehydro-4-deoxy-D-glucarate (R10847, EC 5.5.1.27). Catalysed by D-galactarolactone cycloisomerase: RHOA_4870.
Molybdoenzyme molybdenum cofactor <=> Guanylyl molybdenum cofactor. Molybdoenzyme molybdenum cofactor + GTP <=> Guanylyl molybdenum cofactor + Diphosphate (R11581, EC 2.7.7.77). Catalysed by molybdenum cofactor guanylyltransferase: mobA (RHOA_5317).
Molybdoenzyme molybdenum cofactor <=> Cytidylyl molybdenum cofactor. Molybdoenzyme molybdenum cofactor + CTP <=> Cytidylyl molybdenum cofactor + Diphosphate (R11582, EC 2.7.7.76). Catalysed by molybdenum cofactor cytidylyltransferase: RHOA_6140.
5-Oxoproline <=> L-Glutamate. ATP + 5-Oxoproline + 2 H2O <=> ADP + Orthophosphate + L-Glutamate (R00251, EC 3.5.2.9). Catalysed by 5-oxoprolinase (ATP-hydrolysing): RHOA_0877.
Propanoate <=> Propanoyl-CoA. ATP + Propanoate + CoA <=> AMP + Diphosphate + Propanoyl-CoA (R00925, EC 6.2.1.1, 6.2.1.17). Catalysed by acetyl-CoA synthetase: acs, acsA; propionyl-CoA synthetase: RHOA_5335.
Propanoate <=> Propanoyl-CoA. Acetyl-CoA + Propanoate <=> Acetate + Propanoyl-CoA (R00928, EC 2.8.3.1). Catalysed by propionate CoA-transferase: RHOA_4261, RHOA_5784.
Propanoate <=> Propanoyl phosphate. ATP + Propanoate <=> ADP + Propanoyl phosphate (R01353, EC 2.7.2.1). Catalysed by acetate kinase: ackA, tdcD.
D-Tagatose 6-phosphate <=> D-Tagatose 1,6-bisphosphate. D-Tagatose 6-phosphate + ATP <=> D-Tagatose 1,6-bisphosphate + ADP (R03236, EC 2.7.1.11). Catalysed by 6-phosphofructokinase 2: pfkB; ATP-dependent phosphofructokinase / diphosphate-dependent phosphofructokinase: pfp.
D-Tagatose 6-phosphate <=> D-Tagatose 1,6-bisphosphate. CTP + D-Tagatose 6-phosphate <=> CDP + D-Tagatose 1,6-bisphosphate (R03237, EC 2.7.1.11). Catalysed by 6-phosphofructokinase 2: pfkB.
D-Tagatose 6-phosphate <=> D-Tagatose 1,6-bisphosphate. UTP + D-Tagatose 6-phosphate <=> UDP + D-Tagatose 1,6-bisphosphate (R03238, EC 2.7.1.11). Catalysed by 6-phosphofructokinase 2: pfkB.
D-Tagatose 6-phosphate <=> D-Tagatose 1,6-bisphosphate. ITP + D-Tagatose 6-phosphate <=> IDP + D-Tagatose 1,6-bisphosphate (R03239, EC 2.7.1.11). Catalysed by 6-phosphofructokinase 2: pfkB.
myo-Inositol 4-phosphate <=> myo-Inositol. myo-Inositol 4-phosphate + H2O <=> myo-Inositol + Orthophosphate (R01186, EC 3.1.3.25). Catalysed by myo-inositol-1(or 4)-monophosphatase: RHOA_1986, suhB.
Glycerone <=> Glycerone phosphate. Phosphoenolpyruvate + Glycerone <=> Pyruvate + Glycerone phosphate (R01012, EC 2.7.1.121). Catalysed by phosphoenolpyruvate---glycerone phosphotransferase subunit DhaK: dhaK (RHOA_0161), dhaK (RHOA_2192); phosphoenolpyruvate---glycerone phosphotransferase subunit DhaL: RHOA_0162, dhaL (RHOA_2191).
4-Aminobutyraldehyde <=> 4-Aminobutanoate. 4-Aminobutyraldehyde + NADP+ + H2O <=> 4-Aminobutanoate + NADPH + H+ (R01986, EC 1.2.1.3). Catalysed by aldehyde dehydrogenase (NAD+): pchA.
4-Aminobutyraldehyde <=> 4-Aminobutanoate. 4-Aminobutyraldehyde + NAD+ + H2O <=> 4-Aminobutanoate + NADH + H+ (R02549, EC 1.2.1.3). Catalysed by aldehyde dehydrogenase (NAD+): pchA.
3,4-Dihydroxymandelaldehyde <=> 3,4-Dihydroxyphenylethyleneglycol. 3,4-Dihydroxyphenylethyleneglycol + NAD+ <=> 3,4-Dihydroxymandelaldehyde + NADH + H+ (R04880, EC 1.1.1.1). Catalysed by alcohol dehydrogenase: RHOA_0031; S-(hydroxymethyl)glutathione dehydrogenase / alcohol dehydrogenase: frmA; acetaldehyde dehydrogenase / alcohol dehydrogenase: adhE; alcohol dehydrogenase, propanol-preferring: RHOA_0031, adh, adhA; alcohol dehydrogenase: yiaY (RHOA_3974).
Creatinine <=> Creatine. Creatinine + H2O <=> Creatine (R01884, EC 3.5.2.10). Catalysed by creatinine amidohydrolase: RHOA_1136.
Creatinine <=> N-Methylhydantoin. Creatinine + H2O <=> N-Methylhydantoin + Ammonia (R02922, EC 3.5.4.21). Catalysed by cytosine/creatinine deaminase: codA.
N-Methylhydantoin <=> N-Carbamoylsarcosine. ATP + N-Methylhydantoin + 2 H2O <=> ADP + Orthophosphate + N-Carbamoylsarcosine (R03187, EC 3.5.2.14). Catalysed by N-methylhydantoinase A: RHOA_0146, RHOA_4035, hyuA (RHOA_4891), RHOA_5670; N-methylhydantoinase B: RHOA_0147, RHOA_4034, RHOA_4890, RHOA_5669.
L-Glutamate 5-semialdehyde <=> L-Glutamate. L-Glutamate 5-semialdehyde + NAD+ + H2O <=> L-Glutamate + NADH + H+ (R00245, EC 1.2.1.88). Catalysed by RHH-type transcriptional regulator, proline utilization regulon repressor / proline dehydrogenase / delta 1-pyrroline-5-carboxylate dehydrogenase: putA.
3'-Phosphoadenylyl sulfate <=> Adenylyl sulfate. 3'-Phosphoadenylyl sulfate + H2O <=> Adenylyl sulfate + Orthophosphate (R00508, EC 3.1.3.7). Catalysed by 3'(2'), 5'-bisphosphate nucleotidase: cysQ (RHOA_5367).
UDP-L-arabinose <=> UDP-L-arabinofuranose (R09009, EC 5.4.99.9). Catalysed by UDP-galactopyranose mutase: glf, RHOA_5285.
sn-Glycerol 3-phosphate <=> Glycerone phosphate. sn-Glycerol 3-phosphate + NAD+ <=> Glycerone phosphate + NADH + H+ (R00842, EC 1.1.1.94). Catalysed by glycerol-3-phosphate dehydrogenase (NAD(P)+): gpsA (RHOA_2079).
sn-Glycerol 3-phosphate <=> Glycerone phosphate. sn-Glycerol 3-phosphate + NADP+ <=> Glycerone phosphate + NADPH + H+ (R00844, EC 1.1.1.94). Catalysed by glycerol-3-phosphate dehydrogenase (NAD(P)+): gpsA.
sn-Glycerol 3-phosphate <=> Glycerol. ATP + Glycerol <=> ADP + sn-Glycerol 3-phosphate (R00847, EC 2.7.1.30). Catalysed by glycerol kinase: glpK (RHOA_5342).
sn-Glycerol 3-phosphate <=> Glycerone phosphate. sn-Glycerol 3-phosphate + FAD <=> Glycerone phosphate + FADH2 (R00848, EC 1.1.5.3). Catalysed by glycerol-3-phosphate dehydrogenase: glpD (RHOA_2641).
sn-Glycerol 3-phosphate <=> 1-Acyl-sn-glycerol 3-phosphate. Acyl phosphate + sn-Glycerol 3-phosphate <=> 1-Acyl-sn-glycerol 3-phosphate + Orthophosphate (R12241, EC 2.3.1.275). Catalysed by acyl phosphate:glycerol-3-phosphate acyltransferase: plsY (RHOA_1214).
[Glycine cleavage system H]-N6-octanoyl-L-lysine <=> Dihydrolipoylprotein (R12691). Catalysed by lipoyl synthase: RHOA_5546.
N-Acetyl-D-glucosamine 6-phosphate <=> D-Glucosamine 6-phosphate. N-Acetyl-D-glucosamine 6-phosphate + H2O <=> D-Glucosamine 6-phosphate + Acetate (R02059, EC 3.5.1.25). Catalysed by N-acetylglucosamine-6-phosphate deacetylase: agaAII (RHOA_1383).
N-Acetyl-D-glucosamine 6-phosphate <=> N-Acetyl-D-mannosamine 6-phosphate (R02087, EC 5.1.3.9). Catalysed by N-acylglucosamine-6-phosphate 2-epimerase: nanE (RHOA_5051).
N-Acetyl-D-glucosamine 6-phosphate <=> N-Acetylmuramic acid 6-phosphate. (R)-Lactate + N-Acetyl-D-glucosamine 6-phosphate <=> N-Acetylmuramic acid 6-phosphate + H2O (R08555, EC 4.2.1.126). Catalysed by N-acetylmuramic acid 6-phosphate etherase: murQ (RHOA_1382).
5-Dehydro-4-deoxy-D-glucuronate <=> (4S)-4,6-Dihydroxy-2,5-dioxohexanoate (R04383, EC 5.3.1.17). Catalysed by 4-deoxy-L-threo-5-hexosulose-uronate ketol-isomerase: kduI (RHOA_5320).
4-Deoxy-L-threo-hex-4-enopyranuronate <=> 5-Dehydro-4-deoxy-D-glucuronate (R13196, EC 4.2.99.25). Catalysed by unsaturated pyranuronate lyase: RHOA_0771.
Phosphatidylethanolamine <=> Phosphatidate. Phosphatidylethanolamine + H2O <=> Ethanolamine + Phosphatidate (R02051, EC 3.1.4.4). Catalysed by phospholipase D1/2: RHOA_0744.
Ethanolamine <=> Acetaldehyde. Ethanolamine <=> Acetaldehyde + Ammonia (R00749, EC 4.3.1.7). Catalysed by ethanolamine ammonia-lyase large subunit: eutB (RHOA_3028); ethanolamine ammonia-lyase small subunit: eutC (RHOA_3027).
CDP-diacylglycerol <=> Phosphatidylglycerophosphate. CDP-diacylglycerol + sn-Glycerol 3-phosphate <=> CMP + Phosphatidylglycerophosphate (R01801, EC 2.7.8.5). Catalysed by CDP-diacylglycerol---glycerol-3-phosphate 3-phosphatidyltransferase: pgsA (RHOA_1560).
Phosphatidylglycerophosphate <=> Phosphatidylglycerol. Phosphatidylglycerophosphate + H2O <=> Phosphatidylglycerol + Orthophosphate (R02029, EC 3.1.3.27). Catalysed by phosphatidylglycerophosphatase A: RHOA_5704.
CDP-diacylglycerol + Phosphatidylglycerol <=> Cardiolipin. Phosphatidylglycerol + CDP-diacylglycerol <=> Cardiolipin + CMP (R02030, EC 2.7.8.41). Catalysed by cardiolipin synthase (CMP-forming): pgsA, RHOA_2973.
D-Glucose 6-phosphate <=> D-Glucose. ATP + D-Glucose <=> ADP + D-Glucose 6-phosphate (R00299, EC 2.7.1.2). Catalysed by glucokinase: glk.
D-Glucose 6-phosphate <=> D-Fructose 6-phosphate (R00771, EC 5.3.1.9). Catalysed by glucose-6-phosphate isomerase: pgi.
D-Glucose 6-phosphate <=> 1D-myo-Inositol 3-phosphate (R07324, EC 5.5.1.4). Catalysed by myo-inositol-1-phosphate synthase: RHOA_0754.
D-Ornithine <=> 5-Amino-2-oxopentanoic acid. D-Ornithine + 2-Oxo acid <=> 5-Amino-2-oxopentanoic acid + D-Amino acid (R02459, EC 2.6.1.21). Catalysed by D-alanine transaminase: RHOA_5135.
Glutathione <=> Cys-Gly. Glutathione + H2O <=> Cys-Gly + L-Glutamate (R00494, EC 3.4.19.13). Catalysed by gamma-glutamyltranspeptidase / glutathione hydrolase: RHOA_1617, RHOA_5053, RHOA_5054, RHOA_5302, RHOA_5378, RHOA_5526, RHOA_5773.
Cys-Gly <=> Glycine + L-Cysteine. Cys-Gly + H2O <=> L-Cysteine + Glycine (R00899, EC 3.4.11.1, 3.4.11.2). Catalysed by leucyl aminopeptidase: RHOA_0983, pepA (RHOA_5368), pepA (RHOA_5369); aminopeptidase N: pepN (RHOA_0958).
Glutathione <=> (5-L-Glutamyl)-L-amino acid. Glutathione + L-Amino acid <=> Cys-Gly + (5-L-Glutamyl)-L-amino acid (R01262, EC 2.3.2.2). Catalysed by gamma-glutamyltranspeptidase / glutathione hydrolase: RHOA_1617, RHOA_5053, RHOA_5054, RHOA_5302, RHOA_5378, RHOA_5526, RHOA_5773.
Glutathione <=> R-S-Glutathione. RX + Glutathione <=> Halide + R-S-Glutathione (R03522, EC 2.5.1.18). Catalysed by glutathione S-transferase: RHOA_1579, RHOA_2619, RHOA_3465, RHOA_3541, RHOA_4123, gstA (RHOA_4210), fzlA (RHOA_5974).
R-S-Glutathione <=> R-S-Cysteinylglycine. R-S-Glutathione + H2O <=> R-S-Cysteinylglycine + L-Glutamate (R03916, EC 2.3.2.2). Catalysed by gamma-glutamyltranspeptidase / glutathione hydrolase: RHOA_1617, RHOA_5053, RHOA_5054, RHOA_5302, RHOA_5378, RHOA_5526, RHOA_5773.
R-S-Cysteinylglycine <=> S-Substituted L-cysteine. R-S-Cysteinylglycine + H2O <=> S-Substituted L-cysteine + Glycine (R04951, EC 3.4.11.1, 3.4.11.2). Catalysed by leucyl aminopeptidase: RHOA_0983, pepA; aminopeptidase N: pepN.
Glutathione disulfide <=> Glutathione. 2 Glutathione + NADP+ <=> Glutathione disulfide + NADPH + H+ (R00115, EC 1.8.1.7). Catalysed by glutathione reductase (NADPH): gor (RHOA_0823).
Glutathione <=> 5-Oxoproline + Cys-Gly. Glutathione <=> Cys-Gly + 5-Oxoproline (R11861, EC 4.3.2.7). Catalysed by glutathione-specific gamma-glutamylcyclotransferase: RHOA_5961.
Glutathione disulfide <=> Glutathione. Hydrogen peroxide + 2 Glutathione <=> Glutathione disulfide + 2 H2O (R00274, EC 1.11.1.9). Catalysed by glutathione peroxidase: gpx (RHOA_3588).
Glutathione disulfide <=> Glutathione. 2 Glutathione + ROOH <=> Glutathione disulfide + H2O + ROH (R12578, EC 1.11.1.27). Catalysed by glutaredoxin/glutathione-dependent peroxiredoxin: RHOA_1673.
Tetrathionate <=> Thiosulfate. Tetrathionate + 2 e- <=> 2 Thiosulfate (R10150). Catalysed by tetrathionate reductase subunit A: RHOA_5694; tetrathionate reductase subunit B: ttrB (RHOA_5692); tetrathionate reductase subunit C: RHOA_5693.
Nitroalkane <=> Nitrite. Ethylnitronate + Oxygen + Reduced FMN <=> Acetaldehyde + Nitrite + FMN + H2O (R00025, EC 1.13.12.16). Catalysed by nitronate monooxygenase: RHOA_1164, RHOA_1512.
Peptide <=> L-Proline. Peptide + H2O <=> L-Proline + Peptide (R00135, EC 3.4.11.5). Catalysed by proline iminopeptidase: pip (RHOA_0973), RHOA_5680.
(R)-Malate <=> Pyruvate. (R)-Malate + NAD+ <=> Pyruvate + CO2 + NADH + H+ (R00215, EC 1.1.1.83). Catalysed by tartrate dehydrogenase/decarboxylase / D-malate dehydrogenase: dmlA (RHOA_5914).
4-Hydroxy-2-oxoglutarate <=> Glyoxylate. 4-Hydroxy-2-oxoglutarate <=> Pyruvate + Glyoxylate (R00470, EC 4.1.3.42). Catalysed by 2-dehydro-3-deoxyphosphogluconate aldolase / (4S)-4-hydroxy-2-oxoglutarate aldolase: RHOA_5296, eda.
L-Asparagine <=> L-Aspartate. L-Asparagine + H2O <=> L-Aspartate + Ammonia (R00485, EC 3.5.1.1). Catalysed by L-asparaginase / beta-aspartyl-peptidase: iaaA (RHOA_3125).
Formamide <=> Ammonia. Formamide + H2O <=> Formate + Ammonia (R00524, EC 3.5.1.49). Catalysed by formamidase: fmdA (RHOA_2699).
Nitrile <=> Ammonia. Nitrile + 2 H2O <=> Carboxylate + Ammonia (R00540, EC 3.5.5.1). Catalysed by nitrilase: RHOA_3500.
L-Asparagine <=> L-Aspartate. ATP + L-Aspartate + L-Glutamine + H2O <=> AMP + Diphosphate + L-Asparagine + L-Glutamate (R00578, EC 6.3.5.4). Catalysed by asparagine synthase (glutamine-hydrolysing): RHOA_1174, RHOA_2926, RHOA_3418.
ITP <=> IMP. ITP + H2O <=> IMP + Diphosphate (R00720, EC 3.6.1.66). Catalysed by XTP/dITP diphosphohydrolase: RHOA_2886; nucleoside triphosphate diphosphatase: mazG.
ITP <=> IDP. ATP + IDP <=> ADP + ITP (R00722, EC 2.7.4.6). Catalysed by nucleoside-diphosphate kinase: ndk.
Ethanol <=> Acetaldehyde. Ethanol + NADP+ <=> Acetaldehyde + NADPH + H+ (R00746, EC 1.1.1.2). Catalysed by alcohol dehydrogenase (NADP+): yahK (RHOA_3655).
Ethanol <=> Acetaldehyde. Ethanol + NAD+ <=> Acetaldehyde + NADH + H+ (R00754, EC 1.1.1.1). Catalysed by alcohol dehydrogenase: RHOA_0031; S-(hydroxymethyl)glutathione dehydrogenase / alcohol dehydrogenase: frmA; acetaldehyde dehydrogenase / alcohol dehydrogenase: adhE; alcohol dehydrogenase, propanol-preferring: RHOA_0031, adh, adhA; alcohol dehydrogenase: yiaY.
Mannitol <=> D-Fructose. Mannitol + NAD+ <=> D-Fructose + NADH + H+ (R00868, EC 1.1.1.67). Catalysed by mannitol 2-dehydrogenase: yeiQ (RHOA_2822).
Dolichyl phosphate D-mannose <=> GDP-mannose + Dolichyl phosphate. GDP-mannose + Dolichyl phosphate <=> GDP + Dolichyl phosphate D-mannose (R01009, EC 2.4.1.83). Catalysed by dolichol-phosphate mannosyltransferase: RHOA_2783.
D-Ribose <=> D-Ribose 5-phosphate. ATP + D-Ribose <=> ADP + D-Ribose 5-phosphate (R01051, EC 2.7.1.15). Catalysed by ribokinase: rbsK (RHOA_0024), rbsK (RHOA_4801), rbsK (RHOA_4873).
ADP-ribose <=> D-Ribose 5-phosphate. ADP-ribose + H2O <=> AMP + D-Ribose 5-phosphate (R01054, EC 3.6.1.13, 3.6.1.-). Catalysed by ADP-ribose diphosphatase: nudF (RHOA_6180).
Butanal <=> Butanoyl-CoA. Butanal + CoA + NAD+ <=> Butanoyl-CoA + NADH + H+ (R01172, EC 1.2.1.10). Catalysed by acetaldehyde dehydrogenase / alcohol dehydrogenase: adhE.
Butanoylphosphate <=> Butanoyl-CoA. Butanoyl-CoA + Orthophosphate <=> CoA + Butanoylphosphate (R01174, EC 2.3.1.19). Catalysed by phosphate butyryltransferase: RHOA_0525.
O-Acetyl-L-homoserine <=> L-Homocysteine. O-Acetyl-L-homoserine + Hydrogen sulfide <=> L-Homocysteine + Acetate (R01287, EC 2.5.1.49). Catalysed by O-acetylhomoserine (thiol)-lyase: metY, RHOA_5231.
Phenyllactate <=> Phenylpyruvate. Phenyllactate + NAD+ <=> Phenylpyruvate + NADH + H+ (R01370, EC 1.1.1.237). Catalysed by hydroxycarboxylate dehydrogenase B: hcxB (RHOA_0566), hcxB (RHOA_1359).
Phenyllactate <=> Phenylpyruvate. Phenyllactate + NADP+ <=> Phenylpyruvate + NADPH + H+ (R01371, EC 1.1.1.237). Catalysed by hydroxycarboxylate dehydrogenase B: hcxB.
Acyl-[acyl-carrier protein] <=> trans-2,3-Dehydroacyl-[acyl-carrier protein]. Acyl-[acyl-carrier protein] + NADP+ <=> trans-2,3-Dehydroacyl-[acyl-carrier protein] + NADPH + H+ (R01404, EC 1.3.1.10). Catalysed by enoyl-[acyl-carrier protein] reductase I: fabI.
5-Methylcytosine <=> Thymine. 5-Methylcytosine + H2O <=> Thymine + Ammonia (R01411, EC 3.5.4.1). Catalysed by cytosine/creatinine deaminase: codA.
1,4-beta-D-Xylan <=> D-Xylose. D-Xylose + 1,4-beta-D-Xylan <=> 1,4-beta-D-Xylan + H2O (R01433, EC 3.2.1.37). Catalysed by xylan 1,4-beta-xylosidase: xynB (RHOA_2112).
D-Xylonate <=> 2-Dehydro-3-deoxy-D-xylonate. D-Xylonate <=> 2-Dehydro-3-deoxy-D-xylonate + H2O (R02429, EC 4.2.1.82). Catalysed by xylonate dehydratase: xylD (RHOA_5721).
2-Dehydro-3-deoxy-D-xylonate <=> Pyruvate. 2-Dehydro-3-deoxy-D-xylonate <=> Pyruvate + Glycolaldehyde (R01782, EC 4.1.2.28). Catalysed by 2-dehydro-3-deoxy-D-pentonate aldolase: yagE (RHOA_3606), yagE (RHOA_4577).
D-Xylose <=> D-Xylulose (R01432, EC 5.3.1.5). Catalysed by xylose isomerase: xylA.
Cob(I)alamin <=> Cobamide coenzyme. ATP + Cob(I)alamin <=> Triphosphate + Cobamide coenzyme (R01492, EC 2.5.1.17). Catalysed by cob(I)alamin adenosyltransferase: cobO; cob(I)alamin adenosyltransferase: cobO.
Deoxycytidine <=> dCMP. dCMP + H2O <=> Deoxycytidine + Orthophosphate (R01664, EC 3.1.3.5, 3.1.3.89). Catalysed by 5'-nucleotidase: RHOA_2132; 5'/3'-nucleotidase: surE; 5'-nucleotidase: RHOA_1484.
Butanoic acid <=> Butanoyl-CoA. Butanoyl-CoA + Acetate <=> Butanoic acid + Acetyl-CoA (R01179, EC 2.8.3.8). Catalysed by acetate CoA/acetoacetate CoA-transferase alpha subunit: atoD; acetate CoA/acetoacetate CoA-transferase beta subunit: atoA.
